# Cardiolipin Biosynthesis CL(i-14:0/a-13:0/i-19:0/a-17:0) (SMP0061068, PW062019)

Organism: Homo sapiens
Category: Disease

## Summary
Cardiolipin (CL) is an important component of the inner mitochondrial membrane where it constitutes about 20% of the total lipid composition. It is essential for the optimal function of numerous enzymes that are involved in mitochondrial energy metabolism. (Wikipedia) Cardiolipin biosynthesis occurs mainly in the mitochondria, but there also exists an alternative synthesis route for CDP-diacylglycerol that takes place in the endoplasmic reticulum. This second route may supplement this pathway. All membrane-localized enzymes are coloured dark green in the image. First, dihydroxyacetone phosphate (or glycerone phosphate) from glycolysis is used by the cytosolic enzyme glycerol-3-phosphate dehydrogenase [NAD(+)] to synthesize sn-glycerol 3-phosphate. Second, the mitochondrial outer membrane enzyme glycerol-3-phosphate acyltransferase esterifies an acyl-group to the sn-1 position of sn-glycerol 3-phosphate to form 1-acyl-sn-glycerol 3-phosphate (lysophosphatidic acid or LPA). Third, the enzyme 1-acyl-sn-glycerol-3-phosphate acyltransferase converts LPA into phosphatidic acid (PA or 1,2-diacyl-sn-glycerol 3-phosphate) by esterifying an acyl-group to the sn-2 position of the glycerol backbone. PA is then transferred to the inner mitochondrial membrane to continue cardiolipin synthesis. Fourth, magnesium-dependent phosphatidate cytidylyltransferase catalyzes the conversion of PA into CDP-diacylglycerol. Fifth, CDP-diacylglycerol--glycerol-3-phosphate 3-phosphatidyltransferase synthesizes phosphatidylglycerophosphate (PGP). Sixth, phosphatidylglycerophosphatase and protein-tyrosine phosphatase dephosphorylates PGP to form phosphatidylglycerol (PG). Last, cardiolipin synthase catalyzes the synthesis of cardiolipin by transferring a phosphatidyl group from a second CDP-diacylglycerol to PG. It requires a divalent metal cation cofactor. Newly synthesized cardiolipins undergo remodeling, a process carried out by the enzyme tafazzin. A mutated tafazzin gene disrupts this post-synthetic remodeling and causes Barth syndrome (BTHS), an X-linked human disease (PMID: 16973164). BTHS patients seem to lack acyl specificity and consequently, many potential cardiolipin species can exist (PMID: 16226238).

## Reactions and transport
1. NADH + Dihydroxyacetone phosphate + Hydrogen Ion => NAD + Glycerol 3-phosphate; catalyst: Glycerol-3-phosphate dehydrogenase [NAD(+)], cytoplasmic (GPD1)
2. Isotetradecanoyl-CoA + Glycerol 3-phosphate => Coenzyme A + LPA(i-14:0/0:0); catalyst: Glycerol-3-phosphate acyltransferase 1, mitochondrial (GPAM)
3. LPA(i-14:0/0:0) + Anteisotridecanoyl-CoA => Coenzyme A + PA(i-14:0/a-13:0); catalyst: 1-acyl-sn-glycerol-3-phosphate acyltransferase epsilon (AGPAT5)
4. Cytidine triphosphate + PA(i-14:0/a-13:0) => CDP-DG(i-14:0/a-13:0) + Pyrophosphate; catalyst: Phosphatidate cytidylyltransferase 2 (CDS2); EC 2.7.7.41
5. CDP-DG(i-14:0/a-13:0) + Glycerol 3-phosphate => Cytidine monophosphate + PGP(i-14:0/a-13:0); catalyst: CDP-diacylglycerol--glycerol-3-phosphate 3-phosphatidyltransferase, mitochondrial (PGS1); EC 2.7.8.5
6. Water + PGP(i-14:0/a-13:0) => PG(i-14:0/a-13:0) + Phosphate; catalyst: Phosphatidylglycerophosphatase and protein-tyrosine phosphatase 1 (PTPMT1)
7. PG(i-14:0/a-13:0) + CDP-DG(i-19:0/a-17:0) => Cytidine monophosphate + CL(i-14:0/a-13:0/i-19:0/a-17:0); catalyst: Cardiolipin synthase (CRLS1)

## Linked pathways
Glycolysis via Dihydroxyacetone phosphate

## Proteins
Phosphatidate cytidylyltransferase 2 (CDS2, O95674); Cardiolipin synthase (CRLS1, Q9UJA2); CDP-diacylglycerol--glycerol-3-phosphate 3-phosphatidyltransferase, mitochondrial (PGS1, Q32NB8); Glycerol-3-phosphate acyltransferase 1, mitochondrial (GPAM, Q9HCL2); Glycerol-3-phosphate dehydrogenase [NAD(+)], cytoplasmic (GPD1, P21695); Phosphatidylglycerophosphatase and protein-tyrosine phosphatase 1 (PTPMT1, Q8WUK0); 1-acyl-sn-glycerol-3-phosphate acyltransferase epsilon (AGPAT5, Q9NUQ2)

## Metabolites
Anteisotridecanoyl-CoA; CDP-DG(i-14:0/a-13:0); CDP-DG(i-19:0/a-17:0); CL(i-14:0/a-13:0/i-19:0/a-17:0); Coenzyme A; Cytidine monophosphate; Cytidine triphosphate; Dihydroxyacetone phosphate; Glycerol 3-phosphate; Hydrogen Ion; Isotetradecanoyl-CoA; LPA(i-14:0/0:0); NAD; NADH; PA(i-14:0/a-13:0); PG(i-14:0/a-13:0); PGP(i-14:0/a-13:0); Phosphate; Pyrophosphate; Water

## References
PMID 16678169, PMID 21173190, PMID 22409430, PMID 18238778, PMID 16460752, PMID 24549054, PMID 7772607, PMID 14702039, PMID 17974005